One subsystem of iECBD_1354 (pascalaldo/bigg_models_data), a genome-scale metabolic model of an organism or community that the file does not name: 3 reactions and 3 genes.

reaction | equation | compartment | EC | gene rule | PMID
Piperideine dehydrogenase | NAD+ + Piperideine + 2 H2O => 5-Aminopentanoate + NADH + H+ | cytosol | 1.5.1 | ECBD_0617 | -
glutarate-semialdehyde:NAD+ oxidoreductase | NAD+ + 5-Oxopentanoate + H2O <=> NADH + 2 H+ + Glutarate | cytosol | 1.2.1.20 | ECBD_1058 | -
glutaryl-CoA synthetase | CoA + ATP + Glutarate => ADP + Glutaryl-CoA + Phosphate | cytosol | 6.2.1.6 | ECBD_2932 | -

Subsystem: Lysine Metabolism